Pathway: Propanoate metabolism - Paenibacillus polymyxa SQR-21
KEGG pathway ppq00640
Organism: Paenibacillus polymyxa SQR-21 (Prokaryotes > Bacteria > Bacilli > Paenibacillus)
The steps and any description are KEGG's general ones. This genome's genes are matched to them by orthology.
Class: Metabolism > Carbohydrate metabolism

[Reactions]
- Oxaloacetate + Propanoyl-CoA <=> 2-Methylcitrate. 2-Methylcitrate + CoA <=> Propanoyl-CoA + Oxaloacetate + H2O (R00931, EC 2.3.3.5). Catalysed by 2-methylcitrate synthase: gltA (PPSQR21_016740).
- (Z)-But-2-ene-1,2,3-tricarboxylate <=> (2S,3R)-3-Hydroxybutane-1,2,3-tricarboxylate. (2S,3R)-3-Hydroxybutane-1,2,3-tricarboxylate <=> (Z)-But-2-ene-1,2,3-tricarboxylate + H2O (R04425, EC 4.2.1.99). Catalysed by aconitate hydratase A / 2-methylisocitrate dehydratase: acnA (PPSQR21_007730).
- Propanoyl-CoA <=> Propionyladenylate. Propionyladenylate + CoA <=> AMP + Propanoyl-CoA (R00926, EC 6.2.1.1). Catalysed by acetyl-CoA synthetase: acs (PPSQR21_023680), PPSQR21_031140.
- Propionyladenylate <=> Propanoate. ATP + Propanoate <=> Diphosphate + Propionyladenylate (R01354, EC 6.2.1.1). Catalysed by acetyl-CoA synthetase: acs, PPSQR21_031140.
- Propanoyl-CoA => 2-Oxobutanoate. 2 Oxidized ferredoxin + 2-Oxobutanoate + CoA <=> 2 Reduced ferredoxin + Propanoyl-CoA + CO2 + 2 H+ (R01199, EC 1.2.7.1). Catalysed by pyruvate ferredoxin oxidoreductase alpha subunit: porA (PPSQR21_029530); pyruvate ferredoxin oxidoreductase gamma subunit: porG (PPSQR21_029540).
- Propanoyl phosphate <=> Propanoyl-CoA. Propanoyl-CoA + Orthophosphate <=> Propanoyl phosphate + CoA (R00921, EC 2.3.1.8). Catalysed by putative phosphotransacetylase: pduL (PPSQR21_020500).
- 2-Oxobutanoate <=> Propanoyl-CoA. 2-Oxobutanoate + CoA <=> Propanoyl-CoA + Formate (R06987, EC 2.3.1.54). Catalysed by formate C-acetyltransferase: pflD (PPSQR21_030300).
- Thiamin diphosphate + 2-Oxobutanoate => 2-(alpha-Hydroxypropyl)thiamine diphosphate. 2-Oxobutanoate + Thiamin diphosphate <=> 2-(alpha-Hydroxypropyl)thiamine diphosphate + CO2 (R10996, EC 1.2.4.4). Catalysed by 2-oxoisovalerate dehydrogenase E1 component subunit alpha: PPSQR21_029790; 2-oxoisovalerate dehydrogenase E1 component subunit beta: PPSQR21_029780.
- 2-(alpha-Hydroxypropyl)thiamine diphosphate + Enzyme N6-(lipoyl)lysine <=> Enzyme N6-(S-propyldihydrolipoyl)lysine + Thiamin diphosphate (R10997, EC 1.2.4.4). Catalysed by 2-oxoisovalerate dehydrogenase E1 component subunit alpha: PPSQR21_029790; 2-oxoisovalerate dehydrogenase E1 component subunit beta: PPSQR21_029780.
- Enzyme N6-(S-propyldihydrolipoyl)lysine => Enzyme N6-(dihydrolipoyl)lysine + Propanoyl-CoA. Propanoyl-CoA + Enzyme N6-(dihydrolipoyl)lysine <=> CoA + Enzyme N6-(S-propyldihydrolipoyl)lysine (R10998, EC 2.3.1.168). Catalysed by 2-oxoisovalerate dehydrogenase E2 component (dihydrolipoyl transacylase): PPSQR21_029770.
- Enzyme N6-(dihydrolipoyl)lysine => Enzyme N6-(lipoyl)lysine. Enzyme N6-(dihydrolipoyl)lysine + NAD+ <=> Enzyme N6-(lipoyl)lysine + NADH + H+ (R07618, EC 1.8.1.4). Catalysed by dihydrolipoyl dehydrogenase: lpd (PPSQR21_006500), PPSQR21_026900, PPSQR21_029800.
- Propanoate <=> Propanoyl phosphate. ATP + Propanoate <=> ADP + Propanoyl phosphate (R01353, EC 2.7.2.1). Catalysed by acetate kinase: ackA (PPSQR21_028620).
- Propenoyl-CoA => Propanoyl-CoA. Propanoyl-CoA + NADP+ <=> Propenoyl-CoA + NADPH + H+ (R00919, EC 1.3.1.-). Catalysed by acrylyl-CoA reductase (NADPH): PPSQR21_048840.
- Acetyl-CoA => Malonyl-CoA. ATP + Acetyl-CoA + HCO3- <=> ADP + Orthophosphate + Malonyl-CoA (R00742, EC 6.4.1.2). Catalysed by acetyl-CoA carboxylase, biotin carboxylase subunit: PPSQR21_030040; acetyl-CoA carboxylase carboxyl transferase subunit alpha: accA (PPSQR21_016630); acetyl-CoA carboxylase carboxyl transferase subunit beta: accD (PPSQR21_016620); acetyl-CoA carboxylase biotin carboxyl carrier protein: accB (PPSQR21_030050).
- Succinate <=> Succinyl-CoA. ATP + Succinate + CoA <=> ADP + Orthophosphate + Succinyl-CoA (R00405, EC 6.2.1.5). Catalysed by succinyl-CoA synthetase alpha subunit: sucD (PPSQR21_019540); succinyl-CoA synthetase beta subunit: sucC (PPSQR21_019530).
- 2-Hydroxybutanoic acid <=> 2-Oxobutanoate. 2-Hydroxybutanoic acid + NAD+ <=> 2-Oxobutanoate + NADH + H+ (R01000, EC 1.1.1.27). Catalysed by L-lactate dehydrogenase: mdh (PPSQR21_004540), PPSQR21_026220.
- Glycerone phosphate => Methylglyoxal. Glycerone phosphate <=> Methylglyoxal + Orthophosphate (R01016, EC 4.2.3.3). Catalysed by methylglyoxal synthase: mgsA (PPSQR21_028770).
- Hydroxyacetone => Propane-1,2-diol. Propane-1,2-diol + NAD+ <=> Hydroxyacetone + NADH + H+ (R10717, EC 1.1.1.6). Catalysed by glycerol dehydrogenase: PPSQR21_026120, PPSQR21_032970, PPSQR21_037470.
- (S)-Lactaldehyde <=> Methylglyoxal. (S)-Lactaldehyde + NADP+ <=> Methylglyoxal + NADPH + H+ (R02260, EC 1.1.1.283). Catalysed by methylglyoxal/glyoxal reductase: PPSQR21_002900, PPSQR21_008470.
- (S)-Lactaldehyde <=> Methylglyoxal. (S)-Lactaldehyde + NAD+ <=> Methylglyoxal + NADH + H+ (R10715, EC 1.1.1.6). Catalysed by glycerol dehydrogenase: PPSQR21_026120, PPSQR21_032970, PPSQR21_037470.
